JB_bin_2_pep (JianfengLiu1/Biohydrogen_GEMs_iMeta): Cell Envelope Biosynthesis
Organism: an organism or community that the file does not name
33 reactions and 14 genes.
The model file names no subsystems; reactions are grouped by the subsystem or pathway that their identifiers have in BiGG, VMH, KEGG or MetaCyc, so a group may be only a fragment of its pathway.

reaction | equation | compartment | EC | gene rule | PMID
ALAALAr: D-alanine-D-alanine ligase (reversible) | 2 D-Alanine + ATP ⇌ ADP + D-Alanyl-D-alanine + H+ + Phosphate | cytosol | 6.3.2.4 | JB_bin_2_GM000194 | -
UGMDDS: UDP-N-acetylmuramoyl-L-alanyl-D-glutamyl-meso-2,6-diaminopimeloyl-D-alanyl-D-alanine synthetase | D-Alanyl-D-alanine + ATP + UDP-N-acetylmuramoyl-L-alanyl-D-gamma-glutamyl-meso-2,6-diaminopimelate → ADP + H+ + Phosphate + UDP-N-acetylmuramoyl-L-alanyl-D-glutamyl-meso-2,6-diaminopimeloyl-D-alanyl-D-alanine | cytosol | 6.3.2.10 | JB_bin_2_GM001493 | -
PAPPT3: Phospho-N-acetylmuramoyl-pentapeptide-transferase (meso-2,6-diaminopimelate) | Undecaprenyl phosphate + UDP-N-acetylmuramoyl-L-alanyl-D-glutamyl-meso-2,6-diaminopimeloyl-D-alanyl-D-alanine → Undecaprenyl-diphospho-N-acetylmuramoyl-L-alanyl-D-glutamyl-meso-2,6-diaminopimeloyl-D-alanyl-D-alanine + UMP | cytosol | 2.7.8.13 | JB_bin_2_GM001492 | -
UAGPT3: UDP-N-acetylglucosamine-N-acetylmuramyl-(pentapeptide)pyrophosphoryl-undecaprenol N-acetylglucosamine transferase | UDP-N-acetyl-D-glucosamine + Undecaprenyl-diphospho-N-acetylmuramoyl-L-alanyl-D-glutamyl-meso-2,6-diaminopimeloyl-D-alanyl-D-alanine → H+ + Undecaprenyl-diphospho-N-acetylmuramoyl-(N-acetylglucosamine)-L-ala-D-glu-meso-2,6-diaminopimeloyl-D-ala-D-ala + UDP | cytosol | 2.4.1.227 | JB_bin_2_GM001474 or JB_bin_2_GM001490 | -
FACOAL100t2pp: Fatty-acid-CoA ligase (decanoate transport via vectoral Co-A coupling) | ATP [cytosol] + Coenzyme A [cytosol] + Decanoate (n-C10:0) [periplasm] + H+ [periplasm] → AMP [cytosol] + Decanoyl-CoA (n-C10:0CoA) [cytosol] + H+ [cytosol] + Diphosphate [cytosol] | several | - | JB_bin_2_GM000361 | -
FACOAE100: Fatty-acid-CoA thioesterase (decanoate) | Decanoyl-CoA (n-C10:0CoA) + H2O → Coenzyme A + Decanoate (n-C10:0) + H+ | cytosol | 3.1.2.2 | - | -
FACOAL120t2pp: Fatty-acid-CoA ligase (dodecanoate transport via vectoral Co-A coupling) | ATP [cytosol] + Coenzyme A [cytosol] + Dodecanoate (n-C12:0) [periplasm] + H+ [periplasm] → AMP [cytosol] + Dodecanoyl-CoA (n-C12:0CoA) [cytosol] + H+ [cytosol] + Diphosphate [cytosol] | several | - | JB_bin_2_GM000361 | -
FACOAE120: Fatty-acid-CoA thioesterase (dodecanoate) | Dodecanoyl-CoA (n-C12:0CoA) + H2O → Coenzyme A + Dodecanoate (n-C12:0) + H+ | cytosol | 3.1.2.2 | - | -
AACPS7: Acyl-[acyl-carrier-protein] synthetase  (n-C12:0) | Acyl carrier protein + ATP + Dodecanoate (n-C12:0) → AMP + Dodecanoyl-ACP (n-C12:0ACP) + Diphosphate | cytosol | 6.2.1. | - | -
FACOAL140t2pp: Fatty-acid-CoA ligase (tetradecanoate transport via vectoral Co-A coupling) | ATP [cytosol] + Coenzyme A [cytosol] + H+ [periplasm] + Tetradecanoate (n-C14:0) [periplasm] → AMP [cytosol] + H+ [cytosol] + Diphosphate [cytosol] + Tetradecanoyl-CoA (n-C14:0CoA) [cytosol] | several | - | JB_bin_2_GM000361 | -
FACOAE140: Fatty-acid-CoA thioesterase (tetradecanoate) | H2O + Tetradecanoyl-CoA (n-C14:0CoA) → Coenzyme A + H+ + Tetradecanoate (n-C14:0) | cytosol | 3.1.2.2 | - | -
FACOAL141t2pp: Fatty-acid-CoA ligase (tetradecenoate transport via vectoral Co-A coupling) | ATP [cytosol] + Coenzyme A [cytosol] + H+ [periplasm] + Tetradecenoate (n-C14:1) [periplasm] → AMP [cytosol] + H+ [cytosol] + Diphosphate [cytosol] + Tetradecenoyl-CoA (n-C14:1CoA) [cytosol] | several | - | JB_bin_2_GM000361 | -
FACOAL160t2pp: Fatty-acid-CoA ligase (hexadecanoate transport via vectoral Co-A coupling) | ATP [cytosol] + Coenzyme A [cytosol] + H+ [periplasm] + Hexadecanoate (n-C16:0) [periplasm] → AMP [cytosol] + H+ [cytosol] + Palmitoyl-CoA (n-C16:0CoA) [cytosol] + Diphosphate [cytosol] | several | - | JB_bin_2_GM000361 | -
FACOAE160: Fatty-acid-CoA thioesterase (hexadecanoate) | H2O + Palmitoyl-CoA (n-C16:0CoA) → Coenzyme A + H+ + Hexadecanoate (n-C16:0) | cytosol | 3.1.2.2, 3.1.2.22 | - | -
FACOAL161t2pp: Fatty-acid-CoA ligase (hexadecenoate transport via vectoral Co-A coupling) | ATP [cytosol] + Coenzyme A [cytosol] + H+ [periplasm] + Hexadecenoate (n-C16:1) [periplasm] → AMP [cytosol] + H+ [cytosol] + Hexadecenoyl-CoA (n-C16:1CoA) [cytosol] + Diphosphate [cytosol] | several | - | JB_bin_2_GM000361 | -
FACOAE161: Fatty-acid-CoA thioesterase (hexadecenoate) | H2O + Hexadecenoyl-CoA (n-C16:1CoA) → Coenzyme A + H+ + Hexadecenoate (n-C16:1) | cytosol | - | - | -
AACPS4: Acyl-[acyl-carrier-protein] synthetase  (n-C16:1) | Acyl carrier protein + ATP + Hexadecenoate (n-C16:1) → AMP + Cis-hexadec-9-enoyl-[acyl-carrier protein] (n-C16:1) + Diphosphate | cytosol | - | - | -
FACOAL180t2pp: Fatty-acid-CoA ligase (octadecanoate transport via vectoral Co-A coupling) | ATP [cytosol] + Coenzyme A [cytosol] + H+ [periplasm] + Octadecanoate (n-C18:0) [periplasm] → AMP [cytosol] + H+ [cytosol] + Diphosphate [cytosol] + Stearoyl-CoA (n-C18:0CoA) [cytosol] | several | - | JB_bin_2_GM000361 | -
FACOAE180: Fatty-acid-CoA thioesterase (octadecanoate) | H2O + Stearoyl-CoA (n-C18:0CoA) → Coenzyme A + H+ + Octadecanoate (n-C18:0) | cytosol | 3.1.2.2 | - | -
FACOAL181t2pp: Fatty-acid-CoA ligase (octadecenoate transport via vectoral Co-A coupling) | ATP [cytosol] + Coenzyme A [cytosol] + H+ [periplasm] + Octadecenoate (n-C18:1) [periplasm] → AMP [cytosol] + H+ [cytosol] + Octadecenoyl-CoA (n-C18:1CoA) [cytosol] + Diphosphate [cytosol] | several | - | JB_bin_2_GM000361 | -
FACOAE181: Fatty-acid-CoA thioesterase (octadecenoate) | H2O + Octadecenoyl-CoA (n-C18:1CoA) → Coenzyme A + H+ + Octadecenoate (n-C18:1) | cytosol | - | - | -
FACOAL60t2pp: Fatty-acid-CoA ligase (hexanoate transport via vectoral Co-A coupling) | ATP [cytosol] + Coenzyme A [cytosol] + H+ [periplasm] + Hexanoate (n-C6:0) [periplasm] → AMP [cytosol] + H+ [cytosol] + Hexanoyl-CoA (n-C6:0CoA) [cytosol] + Diphosphate [cytosol] | several | - | JB_bin_2_GM000361 | -
FACOAL80t2pp: Fatty-acid-CoA ligase (octanoate transport via vectoral Co-A coupling) | ATP [cytosol] + Coenzyme A [cytosol] + H+ [periplasm] + Octanoate (n-C8:0) [periplasm] → AMP [cytosol] + H+ [cytosol] + Octanoyl-CoA (n-C8:0CoA) [cytosol] + Diphosphate [cytosol] | several | - | JB_bin_2_GM000361 | -
FACOAE80: Fatty-acid-CoA thioesterase (octanoate) | H2O + Octanoyl-CoA (n-C8:0CoA) → Coenzyme A + H+ + Octanoate (n-C8:0) | cytosol | - | - | -
G1PACT: Glucosamine-1-phosphate N-acetyltransferase | Acetyl-CoA + D-Glucosamine 1-phosphate → N-Acetyl-D-glucosamine 1-phosphate + Coenzyme A + H+ | cytosol | 2.3.1.157, 2.3.1.4 | - | -
GDPMNH: GDP-mannose mannosyl hydrolase | GDP-D-mannose + H2O → GDP + H+ + D-Mannose | cytosol | - | - | -
PGAMT: Phosphoglucosamine mutase | D-Glucosamine 1-phosphate ⇌ D-Glucosamine 6-phosphate | cytosol | 5.4.2.10 | JB_bin_2_GM000983 | -
UAGCVT: UDP-N-acetylglucosamine 1-carboxyvinyltransferase | Phosphoenolpyruvate + UDP-N-acetyl-D-glucosamine → Phosphate + UDP-N-acetyl-3-O-(1-carboxyvinyl)-D-glucosamine | cytosol | 2.5.1.7 | JB_bin_2_GM000128 or JB_bin_2_GM001489 | -
UAPGR: UDP-N-acetylenolpyruvoylglucosamine reductase | H+ + Nicotinamide adenine dinucleotide phosphate - reduced + UDP-N-acetyl-3-O-(1-carboxyvinyl)-D-glucosamine → Nicotinamide adenine dinucleotide phosphate + UDP-N-acetylmuramate | cytosol | 1.3.1.98 | JB_bin_2_GM000617 | -
UAMAS: UDP-N-acetylmuramoyl-L-alanine synthetase | L-Alanine + ATP + UDP-N-acetylmuramate → ADP + H+ + Phosphate + UDP-N-acetylmuramoyl-L-alanine | cytosol | 6.3.2.8 | JB_bin_2_GM000037 | -
UAMAGS: UDP-N-acetylmuramoyl-L-alanyl-D-glutamate synthetase | ATP + D-Glutamate + UDP-N-acetylmuramoyl-L-alanine → ADP + H+ + Phosphate + UDP-N-acetylmuramoyl-L-alanyl-D-glutamate | cytosol | 6.3.2.9 | JB_bin_2_GM001026 | -
UAAGDS: UDP-N-acetylmuramoyl-L-alanyl-D-glutamyl-meso-2,6-diaminopimelate synthetase | Meso-2,6-Diaminoheptanedioate + ATP + UDP-N-acetylmuramoyl-L-alanyl-D-glutamate → ADP + H+ + Phosphate + UDP-N-acetylmuramoyl-L-alanyl-D-gamma-glutamyl-meso-2,6-diaminopimelate | cytosol | 6.3.2.13 | JB_bin_2_GM001494 | -
UDCPDP: Undecaprenyl-diphosphatase | H2O + Undecaprenyl diphosphate → H+ + Phosphate + Undecaprenyl phosphate | cytosol | - | JB_bin_2_GM000518 | -

Genes: JB_bin_2_GM000194, JB_bin_2_GM000361, JB_bin_2_GM001492, JB_bin_2_GM000983, JB_bin_2_GM001494, JB_bin_2_GM000128, JB_bin_2_GM001489, JB_bin_2_GM001474, JB_bin_2_GM001490, JB_bin_2_GM001026, JB_bin_2_GM000037, JB_bin_2_GM000617, JB_bin_2_GM000518, JB_bin_2_GM001493